A KEGG organism pathway
Organism: Megalobrama amblycephala (Wuchang bream) (Eukaryotes > Animals > Fishes > Cypriniformes) (part 5 of 14)
Derived from the reference map by orthology, which does not show that the pathway is active here.

[Reaction sequence 55]
(3) alpha-D-Galactose 1-phosphate + UDP-glucose <=> UDP-alpha-D-galactose + D-Glucose 1-phosphate. UDP-glucose + alpha-D-Galactose 1-phosphate <=> D-Glucose 1-phosphate + UDP-alpha-D-galactose (R00955, EC 2.7.7.12). Catalysed by UDPglucose--hexose-1-phosphate uridylyltransferase: galt (125258363).
(4) UDP-alpha-D-galactose <=> UDP-glucose. UDP-glucose <=> UDP-alpha-D-galactose (R00291, EC 5.1.3.2). Catalysed by UDP-glucose 4-epimerase: gale (125268685).

[Reaction sequence 56]
(1) N-Acylsphingosine <=> Galactosylceramide. UDP-alpha-D-galactose + N-Acylsphingosine <=> UDP + Galactosylceramide (R01500, EC 2.4.1.47). Catalysed by ceramide galactosyltransferase: ugt8 (125272607).
(2) Galactosylceramide <=> Sulfatide. 3'-Phosphoadenylyl sulfate + Galactosylceramide <=> Adenosine 3',5'-bisphosphate + Sulfatide (R04017, EC 2.8.2.11). Catalysed by galactosylceramide sulfotransferase: gal3st1b (125262537), gal3st1a (125267333), 125274197.
(3) New starting compound: 1-Alkyl-2-acylglycerol <=> Galactosyl-1-alkyl-2-acylglycerol. 1-Alkyl-2-acylglycerol + UDP-alpha-D-galactose <=> Galactosyl-1-alkyl-2-acylglycerol + UDP (R10804, EC 2.4.1.47). Catalysed by ceramide galactosyltransferase: ugt8.
(4) Galactosyl-1-alkyl-2-acylglycerol <=> Seminolipid. 3'-Phosphoadenylyl sulfate + Galactosyl-1-alkyl-2-acylglycerol <=> Adenosine 3',5'-bisphosphate + Seminolipid (R10805, EC 2.8.2.11). Catalysed by galactosylceramide sulfotransferase: gal3st1b, gal3st1a, 125274197.

[Reaction sequence 57 (genes listed for only part of it)]
(1) Dermatan sulfate <=> (GalNAc)2 (GlcA)1 (LIdoA)1 (S)3. Reaction R07820. No gene is listed for this step.
(2) (GalNAc)2 (GlcA)1 (LIdoA)1 (S)3 <=> (GalNAc)2 (GlcA)1 (LIdoA)1 (S)2. G13041 + H2O <=> G13042 + Sulfate (R07821, EC 3.1.6.13). Catalysed by iduronate 2-sulfatase: ids.
(3) (GalNAc)2 (GlcA)1 (LIdoA)1 (S)2 <=> (GalNAc)2 (GlcA)1 (S)2. G13042 + H2O <=> G12336 + L-Iduronic acid (R07822, EC 3.2.1.76). Catalysed by L-iduronidase: idua.
(4) (GalNAc)2 (GlcA)1 (S)2 <=> (GalNAc)2 (GlcA)1 (S)1. G12336 + H2O <=> G13043 + Sulfate (R07823, EC 3.1.6.12). Catalysed by arylsulfatase B: 125253064.
(5) (GalNAc)2 (GlcA)1 (S)1 <=> DWA-2. G13043 + H2O <=> DWA-2 + N-Acetylgalactosamine (R07824, EC 3.2.1.35). Catalysed by hyaluronoglucosaminidase: hyal4 (125247078), hyal6 (125247080), spam1 (125247081), hyal2b (125263640), hyal2a (125273637), hyal1 (125273638), hyal3 (125279985), si:dkey-72l14.3 (125280706).

[Reaction sequence 58]
(1) Acetyl-CoA <=> Malonyl-CoA. ATP + Acetyl-CoA + HCO3- <=> ADP + Orthophosphate + Malonyl-CoA (R00742, EC 6.4.1.2). Catalysed by acetyl-CoA carboxylase / biotin carboxylase 2: acacb (125267209); acetyl-CoA carboxylase / biotin carboxylase 1: acaca (125267910).
(2) Malonyl-CoA <=> Malonyl-[acyl-carrier protein]. Malonyl-CoA + Acyl-carrier protein <=> CoA + Malonyl-[acyl-carrier protein] (R01626, EC 2.3.1.39, 2.3.1.85). Catalysed by [acyl-carrier-protein] S-malonyltransferase: mcat (125245532); fatty acid synthase, animal type: fasn.
(3) From the substrate of step 1: Acetyl-CoA <=> Acetyl-[acyl-carrier protein]. Acetyl-CoA + Acyl-carrier protein <=> CoA + Acetyl-[acyl-carrier protein] (R01624, EC 2.3.1.85). Catalysed by fatty acid synthase, animal type: fasn.
(4) Acetyl-[acyl-carrier protein] + Malonyl-[acyl-carrier protein] <=> Acetoacetyl-[acp]. Reaction R04355 (fasn, oxsm), as in step 1 of reaction sequence 1.

[Reaction sequence 59]
(1) sn-Glycerol 3-phosphate <=> 1-Acyl-sn-glycerol 3-phosphate. sn-Glycerol 3-phosphate + Acyl-CoA <=> 1-Acyl-sn-glycerol 3-phosphate + CoA (R00851, EC 2.3.1.15). Catalysed by glycerol-3-phosphate O-acyltransferase 1/2: gpam (125255020), gpat2 (125280178); glycerol-3-phosphate O-acyltransferase 3/4: gpat3 (125252412), gpat4 (125262318), agpat9l (125267264), 125279485.
(2) 1-Acyl-sn-glycerol 3-phosphate <=> Phosphatidate. Phosphatidate + CoA <=> 1-Acyl-sn-glycerol 3-phosphate + Acyl-CoA (R02241, EC 2.3.1.51). Catalysed by lysophosphatidate acyltransferase: agpat2 (125253626); lysocardiolipin and lysophospholipid acyltransferase: lclat1 (125276525); lysophospholipid acyltransferase 1/2: mboat1 (125243581), mboat2a (125269114), mboat2b (125277834); lysophosphatidic acid acyltransferase / lysophosphatidylinositol acyltransferase: agpat3 (125271980), agpat4 (125277166); lysophosphatidiate acyltransferase: 125272381.
(3) Phosphatidate <=> 1,2-Diacyl-sn-glycerol. Phosphatidate + H2O <=> 1,2-Diacyl-sn-glycerol + Orthophosphate (R02239, EC 3.1.3.4). Catalysed by phospholipid phosphatase: plpp2a (125250580), ppap2d (125253456), plpp1a (125257195), plpp2b (125263817), plpp3 (125279104), plpp1b (125280319); phosphatidate phosphatase LPIN: lpin2 (125250102), lpin1a (125268893), zgc:123305 (125274074), lpin1b (125278503).
(4) 1,2-Diacyl-sn-glycerol <=> Triacylglycerol. Triacylglycerol + CoA <=> 1,2-Diacyl-sn-glycerol + Acyl-CoA (R02251, EC 2.3.1.20). Catalysed by diacylglycerol O-acyltransferase 1: dgat1b (125243708), dgat1a (125275831); diacylglycerol O-acyltransferase 2: dgat2 (125262200), mogat3b (125266968).

[Reaction sequence 60]
(1) D-Fructose 6-phosphate <=> D-Glucosamine 6-phosphate. L-Glutamine + D-Fructose 6-phosphate <=> L-Glutamate + D-Glucosamine 6-phosphate (R00768, EC 2.6.1.16). Catalysed by glutamine---fructose-6-phosphate transaminase (isomerizing): gfpt2 (125252610), gfpt1 (125280357).
(2) D-Glucosamine 6-phosphate <=> N-Acetyl-D-glucosamine 6-phosphate. Acetyl-CoA + D-Glucosamine 6-phosphate <=> CoA + N-Acetyl-D-glucosamine 6-phosphate (R02058, EC 2.3.1.4). Catalysed by glucosamine-phosphate N-acetyltransferase: gnpnat1 (125268472).
(3) N-Acetyl-D-glucosamine 6-phosphate <=> N-Acetyl-alpha-D-glucosamine 1-phosphate (R08193, EC 5.4.2.3). Catalysed by phosphoacetylglucosamine mutase: pgm3 (125246076).
(4) N-Acetyl-alpha-D-glucosamine 1-phosphate <=> UDP-N-acetyl-alpha-D-glucosamine. UTP + N-Acetyl-alpha-D-glucosamine 1-phosphate <=> Diphosphate + UDP-N-acetyl-alpha-D-glucosamine (R00416, EC 2.7.7.23). Catalysed by UDP-N-acetylglucosamine/UDP-N-acetylgalactosamine diphosphorylase: uap1l1 (125266800), uap1 (125274025).

[Reaction sequence 61]
(1) L-Ornithine <=> L-Glutamate 5-semialdehyde. L-Ornithine + 2-Oxoglutarate <=> L-Glutamate 5-semialdehyde + L-Glutamate (R00667, EC 2.6.1.13). Catalysed by ornithine--oxo-acid transaminase: oat (125255377).
(2) L-Glutamate 5-semialdehyde <=> (S)-1-Pyrroline-5-carboxylate. L-Glutamate 5-semialdehyde <=> (S)-1-Pyrroline-5-carboxylate + H2O (R03314). Non-enzymatic.
(3) (S)-1-Pyrroline-5-carboxylate <=> L-Proline. L-Proline + NAD+ <=> (S)-1-Pyrroline-5-carboxylate + NADH + H+ (R01248, EC 1.5.1.2). Catalysed by pyrroline-5-carboxylate reductase: pycr1a (125243433), pycr1b (125274489), pycr3 (125278570). Alternatively: L-Proline + NADP+ <=> (S)-1-Pyrroline-5-carboxylate + NADPH + H+ (R01251, EC 1.5.1.2). Catalysed by pyrroline-5-carboxylate reductase: pycr1a, pycr1b, pycr3.
(4) L-Proline <=> (S)-1-Pyrroline-5-carboxylate. L-Proline + Quinone <=> (S)-1-Pyrroline-5-carboxylate + Hydroquinone (R01253, EC 1.5.5.2). Catalysed by proline dehydrogenase: prodha (125252551), prodhb (125267303).

[Reaction sequence 62]
(1) C22970 <=> C22971. C22970 + H2O <=> C22971 + Hexadecanoic acid (R13398, EC 3.-.-.-). Catalysed by GPI inositol-deacylase: pgap1 (125270425).
(2) C22971 <=> C22963. C22971 + H2O <=> C22963 + Ethanolamine phosphate (R13399, EC 3.1.-.-). Catalysed by ethanolamine phosphate phosphodiesterase: mppe1 (125258237).
(3) C22963 <=> C22964. C22963 + H2O <=> C22964 + Unsaturated fatty acid (R13394, EC 3.1.1.-). Catalysed by post-GPI attachment to proteins factor 3: pgap3 (125255349).
(4) C22964 <=> C22965. C22964 + Stearoyl-CoA <=> C22965 + CoA (R13396, EC 2.3.1.-). Catalysed by post-GPI attachment to proteins factor 2: pgap2 (125252359).

[Reaction sequence 63]
(1) 3-Phospho-D-glycerate <=> 3-Phosphonooxypyruvate. 3-Phospho-D-glycerate + NAD+ <=> 3-Phosphonooxypyruvate + NADH + H+ (R01513, EC 1.1.1.95). Catalysed by D-3-phosphoglycerate dehydrogenase / 2-oxoglutarate reductase: phgdh (125270724).
(2) 3-Phosphonooxypyruvate <=> O-Phospho-L-serine. O-Phospho-L-serine + 2-Oxoglutarate <=> 3-Phosphonooxypyruvate + L-Glutamate (R04173, EC 2.6.1.52). Catalysed by phosphoserine aminotransferase: psat1 (125267829).
(3) O-Phospho-L-serine <=> L-Serine. O-Phospho-L-serine + H2O <=> L-Serine + Orthophosphate (R00582, EC 3.1.3.3). Catalysed by phosphoserine phosphatase: psph (125248465).

[Reaction sequence 64]
(1) L-Glutamate <=> 4-Aminobutanoate. L-Glutamate <=> 4-Aminobutanoate + CO2 (R00261, EC 4.1.1.15). Catalysed by glutamate decarboxylase: gad3 (125250567), gad2 (125258132), gad1a (125269799), gad1b (125274110).
(2) 4-Aminobutanoate <=> Succinate semialdehyde. 4-Aminobutanoate + 2-Oxoglutarate <=> Succinate semialdehyde + L-Glutamate (R01648, EC 2.6.1.19). Catalysed by 4-aminobutyrate aminotransferase / (S)-3-amino-2-methylpropionate transaminase: abat (125275798).
(3) Succinate semialdehyde <=> Succinate. Succinate semialdehyde + NAD+ + H2O <=> Succinate + NADH + H+ (R00713, EC 1.2.1.24). Catalysed by succinate-semialdehyde dehydrogenase: aldh5a1 (125244137).

[Reaction sequence 65]
(1) Dimethylallyl diphosphate + Isopentenyl diphosphate <=> Geranyl diphosphate. Dimethylallyl diphosphate + Isopentenyl diphosphate <=> Diphosphate + Geranyl diphosphate (R01658, EC 2.5.1.1). Catalysed by farnesyl diphosphate synthase: fdps (125242824); geranylgeranyl diphosphate synthase, type III: ggps1 (125276470).
(2) Geranyl diphosphate + Isopentenyl diphosphate <=> trans,trans-Farnesyl diphosphate. Geranyl diphosphate + Isopentenyl diphosphate <=> Diphosphate + trans,trans-Farnesyl diphosphate (R02003, EC 2.5.1.10). Catalysed by farnesyl diphosphate synthase: fdps; geranylgeranyl diphosphate synthase, type III: ggps1.
(3) trans,trans-Farnesyl diphosphate + Isopentenyl diphosphate <=> Geranylgeranyl diphosphate. trans,trans-Farnesyl diphosphate + Isopentenyl diphosphate <=> Diphosphate + Geranylgeranyl diphosphate (R02061, EC 2.5.1.29). Catalysed by geranylgeranyl diphosphate synthase, type III: ggps1.

[Reaction sequence 66]
(1) 1D-myo-Inositol 1,3,4-trisphosphate <=> 1D-myo-Inositol 1,3,4,6-tetrakisphosphate. ATP + 1D-myo-Inositol 1,3,4-trisphosphate <=> ADP + 1D-myo-Inositol 1,3,4,6-tetrakisphosphate (R03429, EC 2.7.1.159). Catalysed by inositol-1,3,4-trisphosphate 5/6-kinase / inositol-tetrakisphosphate 1-kinase: itpk1b (125268972), itpk1a (125277922).
(2) 1D-myo-Inositol 1,3,4,6-tetrakisphosphate <=> 1D-myo-Inositol 1,3,4,5,6-pentakisphosphate. ATP + 1D-myo-Inositol 1,3,4,6-tetrakisphosphate <=> ADP + 1D-myo-Inositol 1,3,4,5,6-pentakisphosphate (R03478, EC 2.7.1.140). Catalysed by inositol-polyphosphate multikinase: ipmkb (125254993), ipmka (125277244).
(3) 1D-myo-Inositol 1,3,4,5,6-pentakisphosphate <=> Phytic acid. Phytic acid + ADP <=> 1D-myo-Inositol 1,3,4,5,6-pentakisphosphate + ATP (R05202, EC 2.7.1.158). Catalysed by inositol-pentakisphosphate 2-kinase: ippk (125263622).

[Reaction sequence 67]
(1) (Gal)2 (GlcA)1 (Xyl)1 (Ser)1 <=> (Gal)2 (GalNAc)1 (GlcA)1 (Xyl)1 (Ser)1. UDP-N-acetyl-D-galactosamine + G00157 <=> UDP + G00158 (R05929, EC 2.4.1.174). Catalysed by chondroitin sulfate N-acetylgalactosaminyltransferase 1/2: csgalnact1a (125257210), csgalnact2 (125276927), csgalnact1b (125280316).
(2) (Gal)2 (GalNAc)1 (GlcA)1 (Xyl)1 (Ser)1 <=> (Gal)2 (GalNAc)1 (GlcA)2 (Xyl)1 (Ser)1. UDP-D-glucuronate + G00158 <=> UDP + G00159 (R05931, EC 2.4.1.226). Catalysed by chondroitin polymerizing factor: chpfa (125270046), chpfb (125274300); chondroitin polymerizing factor 2: chpf2 (125264937); chondroitin sulfate synthase: 125256314, chsy1 (125264468).
(3) (Gal)2 (GalNAc)1 (GlcA)2 (Xyl)1 (Ser)1 <=> (Gal)2 (GalNAc)2 (GlcA)2 (Xyl)1 (Ser)1. UDP-N-acetyl-D-galactosamine + G00159 <=> UDP + G00160 (R05932, EC 2.4.1.175). Catalysed by chondroitin polymerizing factor: chpfa, chpfb; chondroitin sulfate synthase: 125256314, chsy1.

[Reaction sequence 68]
(1) (Gal)2 (GlcA)1 (Xyl)1 (Ser)1 <=> (Gal)2 (GlcA)1 (GlcNAc)1 (Xyl)1 (Ser)1. UDP-N-acetyl-D-glucosamine + G00157 <=> UDP + G00162 (R05930, EC 2.4.1.223). Catalysed by alpha-1,4-N-acetylglucosaminyltransferase EXTL2: extl2 (125250237); alpha-1,4-N-acetylglucosaminyltransferase EXTL3: extl3 (125278709).
(2) (Gal)2 (GlcA)1 (GlcNAc)1 (Xyl)1 (Ser)1 <=> (Gal)2 (GlcA)2 (GlcNAc)1 (Xyl)1 (Ser)1. UDP-D-glucuronate + G00162 <=> UDP + G00163 (R05935, EC 2.4.1.225). Catalysed by glucuronyl/N-acetylglucosaminyl transferase EXT1: ext1a (125243241), ext1b (125275117), 125275126, 125278978; glucuronyl/N-acetylglucosaminyl transferase EXT2: ext2 (125264629).
(3) (Gal)2 (GlcA)2 (GlcNAc)1 (Xyl)1 (Ser)1 <=> (Gal)2 (GlcA)2 (GlcNAc)2 (Xyl)1 (Ser)1. UDP-N-acetyl-D-glucosamine + G00163 <=> UDP + G00164 (R05936, EC 2.4.1.224). Catalysed by alpha-1,4-N-acetylglucosaminyltransferase EXTL3: extl3.

[Reaction sequence 69]
(1) L-Arginine <=> Guanidinoacetate. L-Arginine + Glycine <=> L-Ornithine + Guanidinoacetate (R00565, EC 2.1.4.1). Catalysed by glycine amidinotransferase: gatm (125253751).
(2) Guanidinoacetate <=> Creatine. S-Adenosyl-L-methionine + Guanidinoacetate <=> S-Adenosyl-L-homocysteine + Creatine (R01883, EC 2.1.1.2). Catalysed by guanidinoacetate N-methyltransferase: gamt (125256963).
(3) Creatine <=> Phosphocreatine. ATP + Creatine <=> ADP + Phosphocreatine (R01881, EC 2.7.3.2). Catalysed by creatine kinase: ckmt1 (125247570), ckmt2a (125262489), ckmt2b (125267519), ckba (125276657), 125277773, 125277972; creatine kinase M-type: ckmb (125249647), ckma (125266391).
(4) Phosphocreatine <=> Creatinine. Phosphocreatine <=> Creatinine + Orthophosphate (R07420). Non-enzymatic.

[Reaction sequence 70]
(1) L-Glutamate <=> L-Glutamyl 5-phosphate. ATP + L-Glutamate <=> ADP + L-Glutamyl 5-phosphate (R00239, EC 2.7.2.11). Catalysed by delta-1-pyrroline-5-carboxylate synthetase: aldh18a1 (125255477).
(2) L-Glutamyl 5-phosphate <=> L-Glutamate 5-semialdehyde. L-Glutamate 5-semialdehyde + Orthophosphate + NADP+ <=> L-Glutamyl 5-phosphate + NADPH + H+ (R03313, EC 1.2.1.41). Catalysed by delta-1-pyrroline-5-carboxylate synthetase: aldh18a1.
(3) L-Glutamate 5-semialdehyde <=> (S)-1-Pyrroline-5-carboxylate. L-Glutamate 5-semialdehyde <=> (S)-1-Pyrroline-5-carboxylate + H2O (R03314). Non-enzymatic.
(4) (S)-1-Pyrroline-5-carboxylate <=> L-Proline. Reaction R01251 (pycr1a, pycr1b, pycr3), as in step 3 of reaction sequence 61.

[Reaction sequence 71]
(1) Triacylglycerol <=> 1,2-Diacyl-sn-glycerol. Triacylglycerol + H2O <=> 1,2-Diacyl-sn-glycerol + Fatty acid (R02250, EC 3.1.1.3). Catalysed by bile salt-stimulated lipase: 125252089, 125252776; patatin-like phospholipase domain-containing protein 3: pnpla3 (125246259), 125247229; patatin-like phospholipase domain-containing protein 2: pnpla2 (125246844); hepatic triacylglycerol lipase: 125246762, lipca (125264715); endothelial lipase: lipg (125279651).
(2) 1,2-Diacyl-sn-glycerol <=> 1-Acylglycerol. 1,2-Diacyl-sn-glycerol + H2O <=> 1-Acylglycerol + Fatty acid (R02687, EC 3.1.1.3). Catalysed by bile salt-stimulated lipase: 125252089, 125252776; patatin-like phospholipase domain-containing protein 3: pnpla3, 125247229; patatin-like phospholipase domain-containing protein 2: pnpla2; hepatic triacylglycerol lipase: 125246762, lipca; endothelial lipase: lipg.
(3) 1-Acylglycerol <=> Glycerol. 1-Acylglycerol + H2O <=> Glycerol + Fatty acid (R01351, EC 3.1.1.23). Catalysed by acylglycerol lipase: mgll (125279880); abhydrolase domain-containing protein 16A: abhd16a (125242894).

[Reaction sequence 72]
(1) Propanoyl-CoA <=> (S)-Methylmalonyl-CoA. ATP + Propanoyl-CoA + HCO3- <=> ADP + Orthophosphate + (S)-Methylmalonyl-CoA (R01859, EC 6.4.1.3). Catalysed by propionyl-CoA carboxylase alpha subunit: pcca (125272339); propionyl-CoA carboxylase beta subunit: pccb (125250006).
(2) (S)-Methylmalonyl-CoA <=> (R)-Methylmalonyl-CoA. (R)-Methylmalonyl-CoA <=> (S)-Methylmalonyl-CoA (R02765, EC 5.1.99.1). Catalysed by methylmalonyl-CoA/ethylmalonyl-CoA epimerase: mcee (125264725).
(3) (R)-Methylmalonyl-CoA <=> Succinyl-CoA (R00833, EC 5.4.99.2). Catalysed by methylmalonyl-CoA mutase: mmut (125278442).

[Reaction sequence 73]
(1) alpha-D-Glucose <=> alpha-D-Glucose 6-phosphate. Reaction R01786 (hk2, hkdc1, hk1, gck), as in step 1 of reaction sequence 8.
(2) alpha-D-Glucose 6-phosphate <=> D-Glucose 1-phosphate. D-Glucose 1-phosphate <=> alpha-D-Glucose 6-phosphate (R00959, EC 5.4.2.2). Catalysed by phosphoglucomutase: 125250112, pgm1 (125273976); phosphoglucomutase / phosphopentomutase: pgm2 (125272572).
(3) D-Glucose 1-phosphate <=> UDP-glucose. UTP + D-Glucose 1-phosphate <=> Diphosphate + UDP-glucose (R00289, EC 2.7.7.9). Catalysed by UTP--glucose-1-phosphate uridylyltransferase: ugp2b (125268776), ugp2a (125271913).

[Reaction sequence 74]
(1) Choline <=> Betaine aldehyde. Choline + Acceptor <=> Betaine aldehyde + Reduced acceptor (R01025, EC 1.1.99.1). Catalysed by choline dehydrogenase: chdh (125280516).
(2) Betaine aldehyde <=> Betaine. Betaine aldehyde + NAD+ + H2O <=> Betaine + NADH + 2 H+ (R02565, EC 1.2.1.8). Catalysed by aldehyde dehydrogenase family 7 member A1: aldh7a1. Alternatively: Betaine aldehyde + NADP+ + H2O <=> Betaine + NADPH + 2 H+ (R02566, EC 1.2.1.8). Catalysed by aldehyde dehydrogenase family 7 member A1: aldh7a1.

[Reaction sequence 75]
(1) Lactosylceramide <=> GM3. CMP-N-acetylneuraminate + Lactosylceramide <=> CMP + GM3 (R05937, EC 2.4.3.9). Catalysed by lactosylceramide alpha-2,3-sialyltransferase (sialyltransferase 9): st3gal5 (125261075).
(2) GM3 <=> GD3. CMP-N-acetylneuraminate + GM3 <=> CMP + GD3 (R05940, EC 2.4.3.8). Catalysed by alpha-N-acetylneuraminate alpha-2,8-sialyltransferase (sialyltransferase 8A): st8sia1 (125245379).
(3) GD3 <=> GT3. CMP-N-acetylneuraminate + GD3 <=> CMP + GT3 (R05947, EC 2.4.3.8). Catalysed by alpha-N-acetyl-neuraminate alpha-2,8-sialyltransferase (sialyltransferase 8E): st8sia5 (125252797); alpha-N-acetylneuraminate alpha-2,8-sialyltransferase (sialyltransferase 8A): st8sia1.

[Reaction sequence 76]
(1) Choline <=> Choline phosphate. ATP + Choline <=> ADP + Choline phosphate (R01021, EC 2.7.1.32). Catalysed by choline/ethanolamine kinase: chkb (125253711), chka (125254464).
(2) Choline phosphate <=> CDP-choline. CTP + Choline phosphate <=> Diphosphate + CDP-choline (R01890, EC 2.7.7.15). Catalysed by choline-phosphate cytidylyltransferase: pcyt1aa (125251560), pcyt1bb (125253220), pcyt1ab (125254292), pcyt1ba (125257628).
(3) CDP-choline <=> Phosphatidylcholine. CDP-choline + 1,2-Diacyl-sn-glycerol <=> CMP + Phosphatidylcholine (R01321, EC 2.7.8.2). Catalysed by diacylglycerol cholinephosphotransferase: chpt1 (125245518); choline/ethanolamine phosphotransferase: cept1b (125263071), cept1a (125280722).

[Reaction sequence 77]
(1) Phosphatidylethanolamine <=> Phosphatidyl-N-methylethanolamine. S-Adenosyl-L-methionine + Phosphatidylethanolamine <=> S-Adenosyl-L-homocysteine + Phosphatidyl-N-methylethanolamine (R02056, EC 2.1.1.17). Catalysed by phosphatidylethanolamine/phosphatidyl-N-methylethanolamine N-methyltransferase: pemt (125255435).
(2) Phosphatidyl-N-methylethanolamine <=> Phosphatidyl-N-dimethylethanolamine. S-Adenosyl-L-methionine + Phosphatidyl-N-methylethanolamine <=> S-Adenosyl-L-homocysteine + Phosphatidyl-N-dimethylethanolamine (R03424, EC 2.1.1.71). Catalysed by phosphatidylethanolamine/phosphatidyl-N-methylethanolamine N-methyltransferase: pemt.
(3) Phosphatidyl-N-dimethylethanolamine <=> Phosphatidylcholine. S-Adenosyl-L-methionine + Phosphatidyl-N-dimethylethanolamine <=> S-Adenosyl-L-homocysteine + Phosphatidylcholine (R01320, EC 2.1.1.71). Catalysed by phosphatidylethanolamine/phosphatidyl-N-methylethanolamine N-methyltransferase: pemt.

[Reaction sequence 78]
(1) Ethanolamine <=> Ethanolamine phosphate. ATP + Ethanolamine <=> ADP + Ethanolamine phosphate (R01468, EC 2.7.1.82). Catalysed by ethanolamine kinase: etnk1 (125245375), zgc:113516 (125247580), etnk2 (125256495); choline/ethanolamine kinase: chkb, chka.
(2) Ethanolamine phosphate <=> CDP-ethanolamine. CTP + Ethanolamine phosphate <=> Diphosphate + CDP-ethanolamine (R02038, EC 2.7.7.14). Catalysed by ethanolamine-phosphate cytidylyltransferase: pcyt2 (125263667), 125268576.
(3) CDP-ethanolamine <=> Phosphatidylethanolamine. CDP-ethanolamine + 1,2-Diacyl-sn-glycerol <=> CMP + Phosphatidylethanolamine (R02057, EC 2.7.8.1). Catalysed by ethanolaminephosphotransferase: selenoi (125259899); choline/ethanolamine phosphotransferase: cept1b, cept1a.

[Reaction sequence 79 (genes listed for only part of it)]
(1) D-Glucose 1-phosphate <=> UDP-glucose. Reaction R00289 (ugp2b, ugp2a), as in step 3 of reaction sequence 73.
(2) UDP-glucose <=> Amylose. UDP-glucose + Amylose <=> UDP + Amylose (R00292, EC 2.4.1.11). Catalysed by glycogen synthase: gys2 (125244600), gys1 (125279463); glycogenin: gyg1a (125250149), gyg1b (125258036), gyg2 (125272250).
(3) From the substrate of step 1: D-Glucose 1-phosphate <=> ADP-glucose. Reaction R00948. No gene is listed for this step.
(4) ADP-glucose <=> Amylose. Reaction R02421. No gene is listed for this step.
(5) Amylose <=> Starch (R02110, EC 2.4.1.18). Catalysed by 1,4-alpha-glucan branching enzyme: gbe1b (125249174), gbe1a (125260319).

[Reaction sequence 80]
(1) Octanoyl-[acp] <=> [Glycine cleavage system H]-N6-octanoyl-L-lysine. Octanoyl-[acp] + Glycine cleavage system H <=> [Glycine cleavage system H]-N6-octanoyl-L-lysine + Acyl-carrier protein (R12428, EC 2.3.1.181). Catalysed by lipoyl(octanoyl) transferase 2: lipt2 (125265254).
(2) [Glycine cleavage system H]-N6-octanoyl-L-lysine <=> Dihydrolipoylprotein. [Glycine cleavage system H]-N6-octanoyl-L-lysine + [Fe-S] cluster scaffold protein carrying a [4Fe-4S]2+ cluster + 2 S-Adenosyl-L-methionine + 2 Reduced [2Fe-2S] ferredoxin + 8 H+ <=> Dihydrolipoylprotein + [Fe-S] cluster scaffold protein + 2 Hydrogen sulfide + 4 Fe2+ + 2 L-Methionine + 2 5'-Deoxyadenosine + 2 Oxidized [2Fe-2S] ferredoxin (R12424, EC 2.8.1.8). Catalysed by lipoyl synthase: lias (125272659).
(3) Dihydrolipoylprotein <=> Enzyme N6-(dihydrolipoyl)lysine. Dihydrolipoylprotein + Lipoyl-carrier protein E2 <=> Glycine cleavage system H + Enzyme N6-(dihydrolipoyl)lysine (R12432, EC 2.3.1.204). Catalysed by lipoyltransferase 1: lipt1 (125271998).

[Reaction sequence 81]
(1) Betaine <=> N,N-Dimethylglycine. Betaine + L-Homocysteine <=> N,N-Dimethylglycine + L-Methionine (R02821, EC 2.1.1.5). Catalysed by betaine-homocysteine S-methyltransferase: bhmt (125252262).
(2) N,N-Dimethylglycine <=> Sarcosine. N,N-Dimethylglycine + Tetrahydrofolate + Electron-transferring flavoprotein <=> Sarcosine + 5,10-Methylenetetrahydrofolate + Reduced electron-transferring flavoprotein (R01565, EC 1.5.8.4). Catalysed by dimethylglycine dehydrogenase: dmgdh (125252260).
(3) Sarcosine <=> Glycine. Sarcosine + Tetrahydrofolate + Electron-transferring flavoprotein <=> Glycine + 5,10-Methylenetetrahydrofolate + Reduced electron-transferring flavoprotein (R00611, EC 1.5.8.3). Catalysed by sarcosine dehydrogenase: sardh (125257695).

[Reaction sequence 82]
(1) D-Mannose <=> D-Mannose 6-phosphate. ATP + D-Mannose <=> ADP + D-Mannose 6-phosphate (R01326, EC 2.7.1.1). Catalysed by hexokinase: hk2, hkdc1, hk1.
(2) D-Mannose 6-phosphate <=> D-Mannose 1-phosphate (R01818, EC 5.4.2.8). Catalysed by phosphomannomutase: pmm1 (125262673), pmm2 (125272742).
(3) D-Mannose 1-phosphate <=> GDP-mannose. GTP + D-Mannose 1-phosphate <=> Diphosphate + GDP-mannose (R00885, EC 2.7.7.13). Catalysed by mannose-1-phosphate guanylyltransferase: gmppb (125253106), gmppaa (125270043), gmppab (125274304).

[Reaction sequence 83 (genes listed for only part of it)]
(1) Putrescine <=> N-Acetylputrescine. Reaction R01156. No gene is listed for this step.
(2) N-Acetylputrescine <=> N4-Acetylaminobutanal. N-Acetylputrescine + H2O + Oxygen <=> N4-Acetylaminobutanal + Ammonia + Hydrogen peroxide (R04025, EC 1.4.3.4). Catalysed by monoamine oxidase: si:ch211-127i16.2 (125259020), maoa (125270123).
(3) N4-Acetylaminobutanal <=> 4-Acetamidobutanoate. N4-Acetylaminobutanal + NAD+ + H2O <=> 4-Acetamidobutanoate + NADH + H+ (R05050, EC 1.2.1.3). Catalysed by aldehyde dehydrogenase (NAD+): aldh3a1 (125248925), aldh3a2a (125248926), aldh3a2b (125252141), 125267625, aldh16a1 (125276908); aldehyde dehydrogenase family 9 member A1: aldh9a1b (125250605), aldh9a1a.1 (125279352); aldehyde dehydrogenase family 7 member A1: aldh7a1.
(4) 4-Acetamidobutanoate <=> 4-Aminobutanoate. Reaction R01987. No gene is listed for this step.

[Reaction sequence 84]
(1) N-Acylsphingosine <=> Glucosylceramide. UDP-glucose + N-Acylsphingosine <=> UDP + Glucosylceramide (R01497, EC 2.4.1.80). Catalysed by ceramide glucosyltransferase: ugcg (125257789).
(2) Glucosylceramide <=> Lactosylceramide. Glucosylceramide + UDP-alpha-D-galactose <=> Lactosylceramide + UDP (R03354, EC 2.4.1.274). Catalysed by beta-1,4-galactosyltransferase 6: b4galt6 (125279139); beta-1,4-galactosyltransferase 5: b4galt5 (125259723).

[Reaction sequence 85]
(1) L-Glutamate <=> gamma-L-Glutamyl-L-cysteine. ATP + L-Glutamate + L-Cysteine <=> ADP + Orthophosphate + gamma-L-Glutamyl-L-cysteine (R00894, EC 6.3.2.2). Catalysed by glutamate---cysteine ligase catalytic subunit: gclc (125277508); glutamate---cysteine ligase regulatory subunit: gclm (125280748).
(2) gamma-L-Glutamyl-L-cysteine <=> Glutathione. ATP + gamma-L-Glutamyl-L-cysteine + Glycine <=> ADP + Orthophosphate + Glutathione (R00497, EC 6.3.2.3). Catalysed by glutathione synthase: gss (125260247).

[Reaction sequence 86]
(1) 7-Dehydrocholesterol <=> Vitamin D3. 7-Dehydrocholesterol + hn <=> Vitamin D3 (R03311). Non-enzymatic.
(2) Vitamin D3 <=> Calcidiol. Calcidiol + [Oxidized NADPH---hemoprotein reductase] + H2O <=> Vitamin D3 + [Reduced NADPH---hemoprotein reductase] + Oxygen (R03611, EC 1.14.14.24). Catalysed by vitamin D 25-hydroxylase: cyp2r1 (125264640).
(3) Calcidiol <=> Calcitriol. Calcidiol + 2 Reduced adrenal ferredoxin + 2 H+ + Oxygen <=> Calcitriol + Oxidized adrenal ferredoxin + H2O (R03610, EC 1.14.15.18). Catalysed by calcidiol 1-monooxygenase (25-hydroxyvitamin D3 1alpha-hydroxylase): cyp27b1 (125256888), 125261911.

[Reaction sequence 87]
(1) Sphingosine <=> Sphingosine 1-phosphate. Sphingosine + ATP <=> Sphingosine 1-phosphate + ADP (R01926, EC 2.7.1.91). Catalysed by sphingosine kinase: sphk2 (125243043), 125274040.
(2) Sphingosine 1-phosphate <=> Ethanolamine phosphate. Sphingosine 1-phosphate <=> Ethanolamine phosphate + Hexadecenal (R06516, EC 4.1.2.27). Catalysed by sphinganine-1-phosphate aldolase: sgpl1 (125276932).

[Reaction sequence 88]
(1) Lactosylceramide <=> Lc3Cer. UDP-N-acetyl-D-glucosamine + Lactosylceramide <=> UDP + Lc3Cer (R05971, EC 2.4.1.206). Catalysed by beta-1,3-N-acetylglucosaminyltransferase 5: b3gnt5b (125251550), b3gnt5a (125256291).
(2) Lc3Cer <=> Lc4Cer. UDP-D-galactose + Lc3Cer <=> UDP + Lc4Cer (R06006, EC 2.4.1.86). Catalysed by beta-1,3-galactosyltransferase 1: b3galt1b (125270743), b3galt1a (125274390); beta-1,3-galactosyltransferase 2: 125250154, b3galt2 (125252884), 125262831, b3galt10.1 (125263718), 125263722, 125263753, 125263754, 125263755, 125265813, b3galt8 (125266538), 125272198.

[Reaction sequence 89]
(1) Starch <=> D-Glucose 1-phosphate. Starch + Orthophosphate <=> Amylose + D-Glucose 1-phosphate (R02111, EC 2.4.1.1). Catalysed by glycogen phosphorylase: pygma (125252697), pygmb (125264482), pygb (125268797), pygl (125277313); glycogen debranching enzyme: agla (125251584), 125257930.
(2) D-Glucose 1-phosphate <=> D-Glucose 6-phosphate (R08639, EC 5.4.2.2). Catalysed by phosphoglucomutase: 125250112, pgm1.

[Reaction sequence 90]
(1) GDP-mannose <=> GDP-4-dehydro-6-deoxy-D-mannose. GDP-mannose <=> GDP-4-dehydro-6-deoxy-D-mannose + H2O (R00888, EC 4.2.1.47). Catalysed by GDPmannose 4,6-dehydratase: gmds (125277905).
(2) GDP-4-dehydro-6-deoxy-D-mannose <=> GDP-L-fucose. GDP-L-fucose + NADP+ <=> GDP-4-dehydro-6-deoxy-D-mannose + NADPH + H+ (R05692, EC 1.1.1.271). Catalysed by GDP-L-fucose synthase: 125278566, 125278567, 125278568.

[Reaction sequence 91 (genes listed for only part of it)]
(1) Cholesterol <=> 7alpha-Hydroxycholesterol. Cholesterol + Oxygen + [Reduced NADPH---hemoprotein reductase] <=> 7alpha-Hydroxycholesterol + [Oxidized NADPH---hemoprotein reductase] + H2O (R01463, EC 1.14.14.23). Catalysed by cholesterol 7alpha-monooxygenase: cyp7a1 (125251471), 125265875.
(2) 7alpha-Hydroxycholesterol <=> 7alpha-Hydroxycholest-4-en-3-one. 7alpha-Hydroxycholesterol + NAD+ <=> 7alpha-Hydroxycholest-4-en-3-one + NADH + H+ (R04263, EC 1.1.1.181). Catalysed by cholest-5-ene-3beta,7alpha-diol 3beta-dehydrogenase: hsd3b7 (125277596).
(3) 7alpha-Hydroxycholest-4-en-3-one <=> 4-Cholesten-7alpha,12alpha-diol-3-one. 7alpha-Hydroxycholest-4-en-3-one + [Reduced NADPH---hemoprotein reductase] + Oxygen <=> 4-Cholesten-7alpha,12alpha-diol-3-one + [Oxidized NADPH---hemoprotein reductase] + H2O (R04826, EC 1.14.14.139). Catalysed by sterol 12-alpha-hydroxylase: 125254255.
(4) 4-Cholesten-7alpha,12alpha-diol-3-one <=> 7alpha,12alpha-Dihydroxy-5beta-cholestan-3-one. Reaction R04823. No gene is listed for this step.
(5) 7alpha,12alpha-Dihydroxy-5beta-cholestan-3-one <=> 3alpha,7alpha,12alpha-Trihydroxy-5beta-cholestane. Reaction R04824 or R04825. No gene is listed for this step.

The pathway described above: Metabolic pathways - Megalobrama amblycephala (Wuchang bream)
KEGG pathway mamb01100
